Sporosarcina_sp_MAG_01_testmultiplegenomes (TheMEMOLab/SalmonMicrobialGenomeAtlas_SMGA): Pyruvate metabolism
Organism: an organism or community that the file does not name
4 reactions and 4 genes.
The model file names no subsystems; reactions are grouped by the subsystem or pathway that their identifiers have in BiGG, VMH, KEGG or MetaCyc, so a group may be only a fragment of its pathway.

- H2O + Acetyl-CoA + Glyoxylate => H+ + CoA + L-Malate in the cytosol. acetyl CoA glyoxylate C acetyltransferase thioester hydrolysing carboxymethyl forming (EC 2.3.3.9, 4.1.3.2), encoded by Sporosarcina_sp._MAG_01__testmultiplegenomes.RAST.CDS.951.
- NADP+ + L-Malate => Pyruvate + CO2 + NADPH in the cytosol. S Malate NADP plus oxidoreductaseoxaloacetate decarboxylating (EC 1.1.1.40), encoded by Sporosarcina_sp._MAG_01__testmultiplegenomes.RAST.CDS.1521.
- H+ + FAD + L-Malate <=> Oxaloacetate + FADH2 in the cytosol. S Malate acceptor oxidoreductase (EC 1.1.5.4), encoded by Sporosarcina_sp._MAG_01__testmultiplegenomes.RAST.CDS.2353.
- H2O + NAD+ + L-Lactaldehyde <=> 2 H+ + NADH + L-Lactate in the cytosol. S lactaldehyde NAD plus oxidoreductase (EC 1.2.1.-, 1.2.1.21, 1.2.1.22), encoded by Sporosarcina_sp._MAG_01__testmultiplegenomes.RAST.CDS.290.